Amino acids and related molecules in Clostridium cocleatum DSM 1551
Subsystem of EMBL GEMs Clostridium cocleatum DSM 1551, a genome-scale metabolic model of Clostridium cocleatum DSM 1551. It holds 4 reactions and 3 genes.
The model file names no subsystems; reactions are grouped by the subsystem or pathway that their identifiers have in BiGG, VMH, KEGG or MetaCyc, so a group may be only a fragment of its pathway.

1. Tetrahydrodipicolinate acetyltransferase, EC 2.3.1.-, 2.3.1.89
   Acetyl-CoA + H2O + 2,3,4,5-Tetrahydrodipicolinate -> Coenzyme A + N Acetyl L 2 amino 6 oxopimelate  (cytosol)
   Genes: dapD

2. Acetyl L L diaminopimelate aminotransferase
   L-Glutamate + N Acetyl L 2 amino 6 oxopimelate -> 2-Oxoglutarate + N6 Acetyl LL 2 6 diaminopimelate  (cytosol)

3. N6 acetyl LL 2 6 diaminoheptanedioate amidohydrolase
   H2O + N6 Acetyl LL 2 6 diaminopimelate <-> LL-2,6-Diaminoheptanedioate + Acetate  (cytosol)
   Genes: BMW96_RS04125

4. Phosphoribosyl AMP cyclohydrolase, EC 3.5.4.19
   H+ + H2O + 1-(5-Phosphoribosyl)-AMP -> 1-(5-Phosphoribosyl)-5-[(5-phosphoribosylamino)methylideneamino]imidazole-4-carboxamide  (cytosol)
   Genes: hisIE